One subsystem of 1249615.4 (emmamglass/PATHGENN), a genome-scale metabolic model of Mycobacterium tuberculosis K: 10 reactions and 28 genes.
The model file names no subsystems; reactions are grouped by the subsystem or pathway that their identifiers have in BiGG, VMH, KEGG or MetaCyc, so a group may be only a fragment of its pathway.
Identifiers like mtu:Rv1472 are KEGG genes, often of other species, which seem to stand in for this genome's matching genes.

1. cis-2-Methyl-5-isopropylhexa-2,5-dienoyl-CoA hydro-lyase, EC 4.2.1.17
   cis-2-Methyl-5-isopropylhexa-2,5-dienoyl-CoA + H2O <=> 3-Hydroxy-2,6-dimethyl-5-methylene-heptanoyl-CoA  (cytosol)
   Genes: mtu:Rv1472 or mtu:Rv0971c or mtu:Rv2679 or mte:CCDC5079_2592 or mtu:Rv0673 or stri:C7M71_000520 or mtu:Rv1071c or mtu:Rv1935c or mtu:Rv1141c or mtu:Rv1142c or mtu:Rv0456c or mtu:Rv0905 or mtu:Rv0860 or mtu:Rv0675 or mtu:Rv2486 or mtu:Rv0222 or mtu:Rv0632c or mtu:Rv1070c

2. trans-2-Methyl-5-isopropylhexa-2,5-dienoyl-CoA hydro-lyase, EC 4.2.1.17
   trans-2-Methyl-5-isopropylhexa-2,5-dienoyl-CoA + H2O <=> 3-Hydroxy-2,6-dimethyl-5-methylene-heptanoyl-CoA  (cytosol)
   Genes: mtu:Rv1472 or mtu:Rv0971c or mtu:Rv2679 or mte:CCDC5079_2592 or mtu:Rv0673 or stri:C7M71_000520 or mtu:Rv1071c or mtu:Rv1935c or mtu:Rv1141c or mtu:Rv1142c or mtu:Rv0456c or mtu:Rv0905 or mtu:Rv0860 or mtu:Rv0675 or mtu:Rv2486 or mtu:Rv0222 or mtu:Rv0632c or mtu:Rv1070c

3. Aldehyde:NAD+ oxidoreductase, EC 1.2.1.3
   Perillaldehyde + H2O + NAD <=> Perillic acid + NADH + 2 H+  (cytosol)
   Genes: mtu:Rv0147 or mte:CCDC5079_0710 or mte:CCDC5079_0208

4. limonene,NADPH:oxygen oxidoreductase, EC 1.14.13.107
   (+)-Limonene + NADPH + O2 + H+ => Limonene oxide + H2O + NADP  (cytosol)
   Genes: myn:MyAD_24570

5. (S)-limonene,NADH:oxygen oxidoreductase, EC 1.14.13.107
   Limonene + NADH + O2 + H+ => (4S)-Limonene-1,2-epoxide + H2O + NAD  (cytosol)
   Genes: myn:MyAD_24570

6. Limonene 1,2-Monooxygenase, EC 1.14.13.107
   NADH + O2 + H+ + (+)-Limonene => H2O + NAD + Limonene oxide  (cytosol)
   Genes: myn:MyAD_24570

7. (S)-limonene,NADPH:oxygen oxidoreductase, EC 1.14.13.107
   NADPH + O2 + H+ + Limonene => H2O + NADP + (4S)-Limonene-1,2-epoxide  (cytosol)
   Genes: myn:MyAD_24570

8. limonene-1,2-epoxide hydrolase, EC 3.3.2.8
   (1R,2R,4S)-1-methyl-4-(prop-1-en-2-yl)cyclohexane-1,2-diol => H2O + (4S)-Limonene-1,2-epoxide  (cytosol)
   Genes: mtu:Rv2740 or mrh:MycrhN_5621

9. limonene-1,2-epoxide hydrolase, EC 3.3.2.8
   Limonene-1,2-diol => Limonene oxide + H2O  (cytosol)
   Genes: mtu:Rv2740 or mrh:MycrhN_5621

10. 4-isopropenyl-7-methyloxepan-2-one lactonohydrolase, EC 3.1.1.83
   (4S,7R)-4-Isopropenyl-7-methyl-2-oxo-oxepanone + H2O => (3S)-6-Hydroxy-3-isopropenyl-heptanoate + H+  (cytosol)
   Genes: dsu:Dsui_1821 or mul:MUL_2832 or mia:OCU_18760 or age:AA314_00828

Subsystem: Limonene and pinene degradation